Pantothenate and CoA Biosynthesis in an organism or community that the file does not name
Subsystem of yl_cyto_manipulated (erik40021/Modeling_iGEM), a genome-scale metabolic model of an organism or community that the file does not name. It holds 15 reactions.

reaction | equation | compartment | EC | gene rule | PMID
AMAOTr: adenosylmethionine 8 amino 7 oxononanoate transaminase | 8 Amino 7 oxononanoate + S Adenosyl L methionine <-> S Adenosyl 4 methylthio 2 oxobutanoate + 7 8 Diaminononanoate | cytoplasm | 2.6.1.62 | - | -
DBTSr: dethiobiotin synthase | ATP + CO2 + 7 8 Diaminononanoate <-> 3 H + Phosphate + ADP + Dethiobiotin | cytoplasm | - | - | -
BTSr: biotin synthase | Dethiobiotin + Sulfur <-> 2 H + Biotin | cytoplasm | 2.8.1.6 | - | -
ASP1DC: aspartate 1 decarboxylase | H + L_Aspartate -> CO2 + beta_Alanine | cytoplasm | 4.1.1.11, 4.1.1.15 | - | -
PANTS: pantothenate synthase | ATP + beta_Alanine + R Pantoate -> H + AMP + Diphosphate + R Pantothenate | cytoplasm | 6.3.2.1 | - | -
PNTK: pantothenate kinase | ATP + R Pantothenate -> H + ADP + D 4 Phosphopantothenate | cytoplasm | 2.7.1.33 | - | -
PPNCL2: phosphopantothenate cysteine ligase | L_Cysteine + CTP + D 4 Phosphopantothenate -> H + Diphosphate + CMP + N R 4 Phosphopantothenoyl L cysteine | cytoplasm | 6.3.2.5 | - | -
PPCDC: phosphopantothenoylcysteine decarboxylase | H + N R 4 Phosphopantothenoyl L cysteine -> CO2 + Pantetheine 4 phosphate | cytoplasm | 4.1.1.36 | - | -
PTPATi: pantetheine phosphate adenylyltransferase | H + ATP + Pantetheine 4 phosphate -> Diphosphate + Dephospho_CoA | cytoplasm | 2.7.7.3 | - | -
DPCOAK: dephospho CoA kinase | ATP + Dephospho_CoA -> H + ADP + Coenzyme_A | cytoplasm | 2.7.1.24 | - | -
DPRm: 2 dehydropantoate 2 reductase mitochondrial | 2_Dehydropantoate + H + Nicotinamide adenine dinucleotide phosphate reduced -> NADP+ + R Pantoate | mitochondrion | 1.1.1.169 | - | -
MOHMT: 3 methyl 2 oxobutanoate hydroxymethyltransferase | H2O + 5 10 Methylenetetrahydrofolate + 3 Methyl 2 oxobutanoate -> 2_Dehydropantoate + 5 6 7 8 Tetrahydrofolate | cytoplasm | 2.1.2.11 | - | -
DPR: 2 dehydropantoate 2 reductase | H + Nicotinamide adenine dinucleotide phosphate reduced + 2_Dehydropantoate -> NADP+ + R Pantoate | cytoplasm | 1.1.1.169 | - | -
PTPATim: panthetheine phosphate adenylyltransferase | H + ATP + Pantetheine 4 phosphate -> Diphosphate + Dephospho_CoA | mitochondrion | 2.7.7.3 | - | -
DPCOAKm: dephospho CoA kinase mitochondrial | ATP + Dephospho_CoA -> H + Coenzyme_A + ADP | mitochondrion | 2.7.1.24 | - | -